Model Exported from COBRA Toolbox (emilpaulitz/PCM): genome-scale metabolic model of Arabidopsis thaliana
File Arabidopsis_thaliana.pcm.v2.xml in the GitHub repository emilpaulitz/PCM.

The model has 1587 reactions, 976 metabolites and 1759 genes. Metabolites by compartment: chloroplast 661, cytosol 105, chloroplastMembrane 101, plastoglobuli 96, outerChloroplastEnvelopeMembrane 12, thylakoidLumen 1.

Subsystems (reactions, genes):
- lipid remodeling, cold stress: 264, 5
- SLIME pseudo reaction: 210, 0
- transport: 113, 21
- export: 80, 0
- Reactions with no subsystem: 72, 86
- fatty acid synthesis: 50, 78
- Nucleotide metabolism: 45, 51
- 2-Oxocarboxylic acid metabolism: 39, 108
- Carotenoid metabolism: 39, 36
- import: 38, 0
- galactolipid synthesis, prokaryotic pathway: 38, 19
- Purine metabolism: 32, 63
- Pyrimidine metabolism: 32, 158
- porphyrin and chlorophyll metabolism: 32, 83
- Cysteine and methionine metabolism: 27, 64
- exchange: 26, 0
- Starch and sucrose metabolism: 25, 63
- Arginine and proline metabolism: 24, 64
- Alanine, aspartate and glutamate metabolism: 23, 72
- Glycine, serine and threonine metabolism: 22, 52
- Calvin-Benson cycle: 21, 87
- Aminoacyl-tRNA biosynthesis: 21, 15
- Pyruvate metabolism: 20, 42
- Valine, leucine and isoleucine biosynthesis: 20, 48
- terpenoid backbone biosynthesis: 20, 67
- Ubiquinone and other terpenoid-quinone biosynthesis: 18, 14
- Phenylalanine, tyrosine and tryptophan biosynthesis: 16, 80
- Thiamine metabolism: 16, 12
- pseudo reaction: 15, 1
- Glycolysis / Gluconeogenesis: 15, 56
- Selenocompound metabolism: 15, 17
- galactolipid synthesis, eukaryotic pathway: 14, 17
- Riboflavin metabolism: 13, 22
- MetaCyc:gluconeogenesis I: 12, 38
- Nicotinate and nicotinamide metabolism: 12, 44
- MetaCyc:glycolysis I (from glucose 6-phosphate): 11, 42
- MetaCyc:Calvin-Benson-Bassham cycle: 11, 51
- Phylloquinone biosynthesis: 11, 4
- Glyoxylate and dicarboxylate metabolism: 10, 37
- MetaCyc:glycolysis II (from fructose 6-phosphate): 10, 39
- Pentose phosphate pathway: 10, 15
- Histidine metabolism: 10, 37
- MetaCyc:L-histidine biosynthesis: 10, 37
- MetaCyc:L-arginine biosynthesis II (acetyl cycle): 10, 33
- MetaCyc:glycolysis IV: 9, 35
- Fructose and mannose metabolism: 9, 28
- MetaCyc:methylerythritol phosphate pathway II: 9, 29
- Vitamin B6 metabolism: 9, 3
- Nitrogen metabolism: 8, 30
- Water-water cycle: 8, 70
- Glutathione metabolism: 8, 12
- photorespiration: 8, 43
- Lysine biosynthesis: 8, 21
- Sulfur metabolism: 8, 10
- MetaCyc:Rubisco shunt: 8, 30
- Oxidative phosphate pentose cycle: 8, 28
- cytokinin biosynthesis: 8, 10
- MetaCyc:vitamin E biosynthesis (tocopherols): 8, 5
- Strigol biosynthesis: 8, 4
- Lightreactions: 7, 102
- MetaCyc:L-citrulline biosynthesis: 7, 19
- MetaCyc:L-lysine biosynthesis VI: 7, 24
- MetaCyc:sucrose biosynthesis I (from photosynthesis): 7, 33
- Galactose metabolism: 7, 8
- Pantothenate and CoA biosynthesis: 7, 14
- Shikimate Pathway: 7, 33
- IMP synthesis: 7, 17
- MetaCyc:pyridoxal 5'-phosphate salvage II (plants): 7, 2
- MetaCyc:2-carboxy-1,4-naphthoquinol biosynthesis: 7, 6
- MetaCyc:serotonin and melatonin biosynthesis II: 7, 2
- MetaCyc:TCA cycle variation V (plant): 6, 20
- MetaCyc:NAD de novo biosynthesis I: 6, 13
- MetaCyc:L-tryptophan biosynthesis: 6, 47
- MetaCyc:L-leucine biosynthesis: 6, 26
- MetaCyc:methylerythritol phosphate pathway I: 6, 21
- MetaCyc:sucrose biosynthesis II: 6, 19
- starch degradation: 6, 14
- terpenoid backbone biosynthesis, MEP/DOXP pathway: 6, 26
- THF biosynthesis: 6, 19
- MetaCyc:pyridoxal 5'-phosphate salvage I: 6, 2
- MetaCyc:1,4-dihydroxy-2-naphthoate biosynthesis II (plants): 6, 5
- MetaCyc:vitamin E biosynthesis (tocotrienols): 6, 4
- Diterpenoid biosynthesis: 6, 6
- MetaCyc:L-valine biosynthesis: 5, 13
- MetaCyc:L-Ndelta-acetylornithine biosynthesis: 5, 10
- MetaCyc:TCA cycle II (plants and fungi): 5, 20
- MetaCyc:flavin biosynthesis I (bacteria and plants): 5, 13
- glycerophospholipid metabolism: 5, 36
- MetaCyc:urea cycle: 5, 12
- MetaCyc:inosine-5'-phosphate biosynthesis II: 5, 12
- MetaCyc:chorismate biosynthesis from 3-dehydroquinate: 5, 23
- MetaCyc:L-ornithine biosynthesis I: 5, 11
- ABA precursors: 5, 7
- MetaCyc:D-galactose degradation I (Leloir pathway): 5, 9
- starch synthesis: 5, 29
- MetaCyc:stachyose degradation: 5, 8
- diacylglycerol synthesis, chloroplast: 5, 17
- glycerolipid metabolism: 5, 9
- MetaCyc:NAD salvage (plants): 5, 36
- Plastoquinone biosynthesis: 5, 10
- MetaCyc:pyrimidine deoxyribonucleotides de novo biosynthesis I: 5, 3
- MetaCyc:pyrimidine deoxyribonucleotides de novo biosynthesis II: 5, 3
- Porphyrin metabolism: 5, 10
- chlorophyll degradation: 5, 3
- MetaCyc:nitrogen remobilization from senescing leaves: 4, 28
- MetaCyc:pyrimidine ribonucleotides interconversion: 4, 7
- MetaCyc:guanosine ribonucleotides de novo biosynthesis: 4, 14
- MetaCyc:L-tyrosine biosynthesis II: 4, 12
- MetaCyc:pentose phosphate pathway (oxidative branch) I: 4, 16
- Inositol phosphate metabolism: 4, 6
- MetaCyc:5-aminoimidazole ribonucleotide biosynthesis I: 4, 12
- MetaCyc:L-arginine biosynthesis I (via L-ornithine): 4, 10
- MetaCyc:photorespiration I: 4, 23
- MetaCyc:photorespiration III: 4, 23
- MetaCyc:L-phenylalanine biosynthesis II: 4, 18
- MetaCyc:tetrapyrrole biosynthesis I (from glutamate): 4, 15
- MetaCyc:GDP-mannose biosynthesis: 4, 10
- MetaCyc:starch biosynthesis: 4, 23
- MetaCyc:sucrose degradation II (sucrose synthase): 4, 10
- MetaCyc:3,8-divinyl-chlorophyllide a biosynthesis I (aerobic, light-dependent): 4, 21
- MetaCyc:heme b biosynthesis I (aerobic): 4, 20
- MetaCyc:L-methionine biosynthesis II: 4, 11
- MetaCyc:NAD(P)/NADPH interconversion: 4, 10
- MetaCyc:palmitate biosynthesis II (type II fatty acid synthase): 4, 5
- MetaCyc:palmitate biosynthesis III: 4, 5
- phosphatidylglycerol synthesis, chloroplast: 4, 13
- lipid remodeling, heat shock stress: 4, 1
- Butanoate metabolism: 4, 12
- C5-Branched dibasic acid metabolism: 4, 12
- MetaCyc:thiamine diphosphate biosynthesis IV (eukaryotes): 4, 2
- MetaCyc:NAD salvage pathway V (PNC V cycle): 4, 35
- MetaCyc:Inorganic Nitrogen Assimilation: 3, 21
- MetaCyc:adenosine ribonucleotides de novo biosynthesis: 3, 8
- MetaCyc:L-ornithine biosynthesis II: 3, 9
- MetaCyc:L-proline biosynthesis I (from L-glutamate): 3, 6
- MetaCyc:reactive oxygen species degradation: 3, 4
- MetaCyc:glyoxylate cycle: 3, 14
- MetaCyc:L-serine biosynthesis I: 3, 14
- MetaCyc:seleno-amino acid biosynthesis (plants): 3, 7
- MetaCyc:gamma-glutamyl cycle (plant pathway): 3, 7
- Propanoate metabolism: 3, 9
- MetaCyc:pentose phosphate pathway (non-oxidative branch) I: 3, 11
- Glucosinolate biosynthesis: 3, 4
- Valine, leucine and isoleucine degradation: 3, 4
- MetaCyc:homocysteine and cysteine interconversion: 3, 10
- MetaCyc:ornithine-citrulline shuttle: 3, 17
- MetaCyc:L-isoleucine biosynthesis I (from threonine): 3, 9
- MetaCyc:L-arginine degradation VI (arginase 2 pathway): 3, 4
- MetaCyc:S-adenosyl-L-methionine salvage II: 3, 12
- MetaCyc:UDP-alpha-D-glucose biosynthesis: 3, 7
- MetaCyc:glucose and glucose-1-phosphate degradation: 3, 6
- MetaCyc:assimilatory sulfate reduction II: 3, 19
- sulfur assimilation: 3, 19
- MetaCyc:assimilatory sulfate reduction IV: 3, 14
- MetaCyc:D-galactose detoxification: 3, 7
- lysine synthesis: 3, 10
- sulfolipid synthesis, prokaryotic pathway: 3, 7
- MetaCyc:jasmonic acid biosynthesis: 3, 16
- oxylipin metabolism: 3, 16
- Redox cofactors: 3, 4
- MetaCyc:trans-zeatin biosynthesis: 3, 8
- MetaCyc:pyrimidine ribonucleosides salvage I: 3, 4
- MetaCyc:pyrimidine deoxyribonucleotide phosphorylation: 3, 3
- MetaCyc:phytyl diphosphate biosynthesis: 3, 10
- MetaCyc:phylloquinol biosynthesis: 3, 3
- Biosynthesis of various nucleotide sugars: 3, 4
- MetaCyc:thiazole component of thiamine diphosphate biosynthesis III: 3, 1
- MetaCyc:uracil degradation I (reductive): 3, 1
- Cyanoamino acid metabolism: 3, 10
- MetaCyc:L-glutamate degradation IV: 3, 12
- HCN detoxification: 3, 6
- MetaCyc:5-deoxystrigol biosynthesis: 3, 3
- 5'-Deoxyadenosine salvage: 3, 1
- MetaCyc:ammonia assimilation cycle II: 2, 21
- MetaCyc:glutamate-glutamine shuttle: 2, 21
- MetaCyc:ammonia assimilation cycle I: 2, 15
- MetaCyc:glutathione-peroxide redox reactions: 2, 3
- MetaCyc:UTP and CTP de novo biosynthesis: 2, 6
- MetaCyc:ethanol degradation II: 2, 8
- MetaCyc:L-alanine degradation II (to D-lactate): 2, 11
- MetaCyc:superoxide radicals degradation: 2, 3
- MetaCyc:malate-oxaloacetate shuttle II: 2, 6
- MetaCyc:L-homoserine biosynthesis: 2, 12
- MetaCyc:CMP phosphorylation: 2, 6
- MetaCyc:L-cysteine biosynthesis I: 2, 6
- MetaCyc:glutathione biosynthesis: 2, 5
- MetaCyc:purine deoxyribonucleosides salvage: 2, 7
- MetaCyc:L-citrulline degradation: 2, 6
- MetaCyc:UMP biosynthesis I: 2, 6
- MetaCyc:L-threonine biosynthesis: 2, 6
- MetaCyc:3-dehydroquinate biosynthesis I: 2, 10
- MetaCyc:L-proline biosynthesis III (from L-ornithine): 2, 3
- MetaCyc:beta-carotene biosynthesis: 2, 2
- MetaCyc:violaxanthin, antheraxanthin and zeaxanthin interconversion: 2, 3
- MetaCyc:neoxanthin biosynthesis: 2, 4
- MetaCyc:zeaxanthin biosynthesis: 2, 4
- MetaCyc:GDP-alpha-D-glucose biosynthesis: 2, 6
- MetaCyc:dTDP-beta-L-rhamnose biosynthesis: 2, 6
- MetaCyc:sulfate activation for sulfonation: 2, 12
- THF recycling: 2, 4
- pyrophosphate recycling: 2, 2
- NAD synthesis: 2, 6
- pyruvate decarboxylation: 2, 9
- lysophosphatidic acid synthesis, chloroplast: 2, 10
- phosphatidic acid synthesis, chloroplast: 2, 1
- sulfolipid synthesis, eukaryotic pathway: 2, 5
- MetaCyc:trans, trans-farnesyl diphosphate biosynthesis: 2, 17
- MetaCyc:alpha-carotene biosynthesis: 2, 3
- MetaCyc:4-aminobenzoate biosynthesis I: 2, 16
- MetaCyc:tetrahydrofolate biosynthesis II: 2, 16
- MetaCyc:L-tyrosine degradation I: 2, 6
- MetaCyc:pyrimidine salvage pathway: 2, 3
- MetaCyc:myo-inositol biosynthesis: 2, 2
- MetaCyc:hydroxymethylpyrimidine salvage: 2, 2
- MetaCyc:4-amino-2-methyl-5-diphosphomethylpyrimidine biosynthesis I: 2, 2
- MetaCyc:trans-lycopene biosynthesis II (oxygenic phototrophs and green sulfur bacteria): 2, 2
- MetaCyc:L-arginine degradation I (arginase pathway): 2, 4
- Salicylic acid biosynthesis: 2, 2
- MetaCyc:trehalose biosynthesis I: 2, 14
- MetaCyc:putrescine biosynthesis I: 2, 3
- MetaCyc:1D-myo-inositol hexakisphosphate biosynthesis III (Spirodela polyrrhiza): 2, 0
- MetaCyc:pyrimidine deoxyribonucleosides salvage: 2, 2
- Ascorbate and aldarate metabolism: 2, 1
- MetaCyc:phytochromobilin biosynthesis: 2, 4
- Monoterpenoid biosynthesis: 2, 2
- MetaCyc:ent-kaurene biosynthesis I: 2, 2
- MetaCyc:D-serine degradation: 2, 1
- MetaCyc:L-methionine degradation I (to L-homocysteine): 2, 4
- MetaCyc:UTP and CTP dephosphorylation I: 2, 3
- MetaCyc:adenosine nucleotides degradation I: 2, 4
- MetaCyc:pseudouridine degradation: 2, 9
- MetaCyc:4-aminobutanoate degradation I: 2, 5
- MetaCyc:cyanide detoxification I: 2, 6
- MetaCyc:L-glutamate biosynthesis V: 1, 9
- MetaCyc:L-glutamate biosynthesis IV: 1, 3
- MetaCyc:glycine degradation: 1, 1
- MetaCyc:L-glutamine degradation I: 1, 7
- MetaCyc:L-alanine biosynthesis II: 1, 10
- MetaCyc:L-alanine degradation III: 1, 10
- MetaCyc:malate-oxaloacetate shuttle I: 1, 2
- MetaCyc:L-aspartate biosynthesis: 1, 9
- MetaCyc:L-aspartate degradation I: 1, 9
- MetaCyc:L-phenylalanine degradation III: 1, 7
- MetaCyc:glycerol-3-phosphate shuttle: 1, 4
- MetaCyc:beta-alanine biosynthesis II: 1, 7
- MetaCyc:L-leucine degradation I: 1, 4
- MetaCyc:mevalonate pathway I (eukaryotes and bacteria): 1, 5
- MetaCyc:adenosine deoxyribonucleotides de novo biosynthesis I: 1, 5
- MetaCyc:photosynthesis light reactions I (plastocyanin): 1, 5
- MetaCyc:L-valine degradation I: 1, 4
- MetaCyc:L-phenylalanine biosynthesis III (cytosolic, plants): 1, 9
- Fatty acid metabolism: 1, 2
- MetaCyc:L-isoleucine degradation I: 1, 4
- MetaCyc:UDP-N-acetyl-D-glucosamine biosynthesis II: 1, 3
- MetaCyc:sucrose degradation III (sucrose invertase): 1, 3
- MetaCyc:gallate biosynthesis: 1, 1
- MetaCyc:L-proline degradation I: 1, 0
- MetaCyc:abscisic acid biosynthesis: 1, 3
- MetaCyc:ascorbate glutathione cycle: 1, 9
- MetaCyc:CO2 fixation into oxaloacetate (anaplerotic): 1, 15
- MetaCyc:cyanate degradation: 1, 15
- UMP synthesis: 1, 3
- MetaCyc:L-glutamine biosynthesis I: 1, 12
- glutamine synthesis: 1, 12
- MetaCyc:NADP biosynthesis: 1, 2
- NADP synthesis: 1, 2
- MetaCyc:nitrate reduction II (assimilatory): 1, 2
- nitrate assimilation: 1, 2
- PRPP synthesis: 1, 14
- ADN salvage: 1, 3
- MetaCyc:UDP-alpha-D-galactose biosynthesis: 1, 1
- UDP-galactose synthesis: 1, 1
- CDP-diacylglycerol synthesis, chloroplast: 1, 7
- phosphatidylglycerophosphate synthesis, chloroplast: 1, 2
- MetaCyc:sulfoquinovosyl diacylglycerol biosynthesis: 1, 2
- MetaCyc:alpha-linolenate metabolites biosynthesis: 1, 6
- MetaCyc:traumatin and (Z)-3-hexen-1-yl acetate biosynthesis: 1, 6
- MetaCyc:geranyl diphosphate biosynthesis: 1, 7
- MetaCyc:polyisoprenoid biosynthesis: 1, 10
- MetaCyc:geranylgeranyl diphosphate biosynthesis: 1, 13
- MetaCyc:plaunotol biosynthesis: 1, 13
- MetaCyc:lutein biosynthesis: 1, 2
- MetaCyc:L-asparagine biosynthesis I: 1, 0
- MetaCyc:adenine and adenosine salvage II: 1, 1
- MetaCyc:S-methyl-5-thio-alpha-D-ribose 1-phosphate degradation I: 1, 1
- MetaCyc:3-(4-hydroxyphenyl)pyruvate biosynthesis: 1, 5
- MetaCyc:gamma-glutamyl cycle: 1, 2
- MetaCyc:glutathione degradation: 1, 2
- MetaCyc:guanosine deoxyribonucleotides de novo biosynthesis I: 1, 3
- MetaCyc:methylglyoxal degradation I: 1, 1
- MetaCyc:methylglyoxal degradation VIII: 1, 1
- MetaCyc:glycine betaine biosynthesis III (plants): 1, 1
- MetaCyc:selenate reduction: 1, 4
- Carotenoid biosynthesis: 1, 1
- MetaCyc:nonaprenyl diphosphate biosynthesis I: 1, 2
- MetaCyc:nonaprenyl diphosphate biosynthesis II: 1, 2
- MetaCyc:putrescine biosynthesis III: 1, 1
- MetaCyc:salicylate biosynthesis I: 1, 2
- MetaCyc:salicylate biosynthesis II: 1, 2
- MetaCyc:pyrimidine nucleobases salvage I: 1, 1
- MetaCyc:putrescine biosynthesis II: 1, 2
- MetaCyc:acetyl-CoA biosynthesis from citrate: 1, 0
- MetaCyc:sulfite oxidation IV (sulfite oxidase): 1, 0
- Benzoate degradation: 1, 0
- Degradation of aromatic compounds: 1, 0
- Dioxin degradation: 1, 0
- Xylene degradation: 1, 0
- MetaCyc:L-glutamate degradation I: 1, 1
- Tryptophan metabolism: 1, 2
- MetaCyc:monoterpene biosynthesis: 1, 1
- MetaCyc:NADH repair (eukaryotes): 1, 1
- MetaCyc:NADPH repair (eukaryotes): 1, 1
- MetaCyc:S-adenosyl-L-methionine biosynthesis: 1, 2
- MetaCyc:ethene biosynthesis I (plants): 1, 2
- MetaCyc:adenine and adenosine salvage VI: 1, 7
- MetaCyc:guanosine nucleotides degradation I: 1, 3
- MetaCyc:guanosine nucleotides degradation II: 1, 3
- MetaCyc:hexaprenyl diphosphate biosynthesis: 1, 13
- MetaCyc:heptaprenyl diphosphate biosynthesis: 1, 13
- MetaCyc:plastoquinol-9 biosynthesis I: 1, 1
- MetaCyc:octaprenyl diphosphate biosynthesis: 1, 13
- MetaCyc:pyrimidine deoxyribonucleotides dephosphorylation: 1, 0
- MetaCyc:pyrimidine ribonucleosides salvage II: 1, 2
- MetaCyc:urea degradation II: 1, 1
- MetaCyc:GDP-L-fucose biosynthesis I (from GDP-D-mannose): 1, 3
- MetaCyc:L-asparagine degradation I: 1, 8
- MetaCyc:guanine and guanosine salvage III: 1, 0
- MetaCyc:4-aminobutanoate degradation IV: 1, 3
- Tyrosine metabolism: 1, 3
- MetaCyc:cyanide degradation: 1, 2
- MetaCyc:D-mannose degradation I: 1, 2
- MetaCyc:mannitol biosynthesis: 1, 2
- MetaCyc:mannitol degradation II: 1, 2
- MetaCyc:glycerol degradation I: 1, 2
- MetaCyc:L-serine biosynthesis II: 1, 2
- MetaCyc:glycine biosynthesis: 1, 2

Biomass reaction BiomassRxn (biomass): 5 H2O, water + 10 Adenosine 5-triphosphate + Nicotinamide adenine dinucleotide + 6 Nicotinamide adenine dinucleotide phosphate - reduced + 2.5 O2, oxygen + Glucose + 5 H+, proton + Pigments + Proteins + Lipid + Starch, X+5 glucose units + Secondary metabolites and precursors prod. in chloroplast + Nucleotides lump metabolite => 5 Nicotinamide adenine dinucleotide phosphate + 10 Adenosine 5-diphosphate + 10 Orthophosphate

Biomass reaction PigmentPool (biomass): 0.1305 beta-Carotene + [PR010401] Chlorophyll_a + 0.3212 [PR010401] Chlorophyll_b + 0.0112 Zeaxanthin + 0.0112 Antheraxanthin + 0.1497 Lutein + 0.0596 neoxanthin + 0.0112 Violaxanthin + 0.1 epsilon-Carotene + 0.1 7,8-Dihydro-beta-carotene + 0.1 (3Z)-Phytochromobilin => Pigments